Pathway: Metabolic pathways - Azonexus hydrophilus (part 3 of 7)
KEGG pathway ahv01100
Organism: Azonexus hydrophilus (Prokaryotes > Bacteria > Betaproteobacteria > Azonexus)
The steps and any description are KEGG's general ones. This genome's genes are matched to them by orthology.

PreQ1 biosynthesis, GTP => 7-Aminomethyl-7-deazaguanine (module M00988, complete in this genome):
Step 7: 7-Carboxy-7-carbaguanine <=> 7-Cyano-7-carbaguanine. 2 ATP + Ammonia + 7-Carboxy-7-carbaguanine <=> 2 AMP + 2 Diphosphate + 7-Cyano-7-carbaguanine (R09978, EC 6.3.4.20). Catalysed by 7-cyano-7-deazaguanine synthase: queC (AADV58_02375).
Step 8: 7-Cyano-7-carbaguanine <=> 7-Aminomethyl-7-carbaguanine. 7-Aminomethyl-7-carbaguanine + 2 NADP+ <=> 7-Cyano-7-carbaguanine + 2 NADPH + 2 H+ (R07605, EC 1.7.1.13). Catalysed by 7-cyano-7-deazaguanine reductase: queF (AADV58_07385).

Shikimate pathway, phosphoenolpyruvate + erythrose-4P => chorismate (module M00022, complete in this genome):
Step 1: Phosphoenolpyruvate + D-Erythrose 4-phosphate <=> 2-Dehydro-3-deoxy-D-arabino-heptonate 7-phosphate. Phosphoenolpyruvate + D-Erythrose 4-phosphate + H2O <=> 2-Dehydro-3-deoxy-D-arabino-heptonate 7-phosphate + Orthophosphate (R01826, EC 2.5.1.54). Catalysed by 3-deoxy-7-phosphoheptulonate synthase: aroG (AADV58_05615), AADV58_10515.
Step 2: 2-Dehydro-3-deoxy-D-arabino-heptonate 7-phosphate <=> 3-Dehydroquinate. 2-Dehydro-3-deoxy-D-arabino-heptonate 7-phosphate <=> 3-Dehydroquinate + Orthophosphate (R03083, EC 4.2.3.4). Catalysed by 3-dehydroquinate synthase: aroB (AADV58_00415).
Step 3: 3-Dehydroquinate <=> 3-Dehydroshikimate. 3-Dehydroquinate <=> 3-Dehydroshikimate + H2O (R03084, EC 4.2.1.10). Catalysed by 3-dehydroquinate dehydratase II: aroQ (AADV58_02845).
Step 4: 3-Dehydroshikimate <=> Shikimate. Shikimate + NADP+ <=> 3-Dehydroshikimate + NADPH + H+ (R02413, EC 1.1.1.25). Catalysed by shikimate dehydrogenase: aroE (AADV58_02960).
Step 5: Shikimate <=> Shikimate 3-phosphate. ATP + Shikimate <=> ADP + Shikimate 3-phosphate (R02412, EC 2.7.1.71). Catalysed by shikimate kinase: AADV58_00420.
Step 6: Shikimate 3-phosphate <=> 5-O-(1-Carboxyvinyl)-3-phosphoshikimate. Phosphoenolpyruvate + Shikimate 3-phosphate <=> Orthophosphate + 5-O-(1-Carboxyvinyl)-3-phosphoshikimate (R03460, EC 2.5.1.19). Catalysed by 3-phosphoshikimate 1-carboxyvinyltransferase: AADV58_12920.
Step 7: 5-O-(1-Carboxyvinyl)-3-phosphoshikimate <=> Chorismate. 5-O-(1-Carboxyvinyl)-3-phosphoshikimate <=> Chorismate + Orthophosphate (R01714, EC 4.2.3.5). Catalysed by chorismate synthase: aroC (AADV58_05640).

UDP-MurNAc biosynthesis, Fru-6P => UDP-MurNAc (module M00995, complete in this genome):
Step 1: D-Fructose 6-phosphate <=> D-Glucosamine 6-phosphate. L-Glutamine + D-Fructose 6-phosphate <=> L-Glutamate + D-Glucosamine 6-phosphate (R00768, EC 2.6.1.16). Catalysed by glutamine---fructose-6-phosphate transaminase (isomerizing): glmS (AADV58_02890), glmS (AADV58_18050).
Step 2: D-Glucosamine 6-phosphate <=> alpha-D-Glucosamine 1-phosphate. alpha-D-Glucosamine 1-phosphate <=> D-Glucosamine 6-phosphate (R02060, EC 5.4.2.10). Catalysed by phosphoglucosamine mutase: glmM (AADV58_14355).
Step 3: alpha-D-Glucosamine 1-phosphate <=> N-Acetyl-alpha-D-glucosamine 1-phosphate. Acetyl-CoA + alpha-D-Glucosamine 1-phosphate <=> CoA + N-Acetyl-alpha-D-glucosamine 1-phosphate (R05332, EC 2.3.1.157). Catalysed by bifunctional UDP-N-acetylglucosamine pyrophosphorylase / glucosamine-1-phosphate N-acetyltransferase: glmU (AADV58_00395).
Step 4: N-Acetyl-alpha-D-glucosamine 1-phosphate <=> UDP-N-acetyl-alpha-D-glucosamine. UTP + N-Acetyl-alpha-D-glucosamine 1-phosphate <=> Diphosphate + UDP-N-acetyl-alpha-D-glucosamine (R00416, EC 2.7.7.23). Catalysed by bifunctional UDP-N-acetylglucosamine pyrophosphorylase / glucosamine-1-phosphate N-acetyltransferase: glmU.
Step 5: UDP-N-acetyl-alpha-D-glucosamine <=> UDP-N-acetyl-3-(1-carboxyvinyl)-D-glucosamine. Phosphoenolpyruvate + UDP-N-acetyl-alpha-D-glucosamine <=> UDP-N-acetyl-3-(1-carboxyvinyl)-D-glucosamine + Orthophosphate (R00660, EC 2.5.1.7). Catalysed by UDP-N-acetylglucosamine 1-carboxyvinyltransferase: murA (AADV58_15195).
Step 6: UDP-N-acetyl-3-(1-carboxyvinyl)-D-glucosamine <=> UDP-N-acetylmuramate. UDP-N-acetylmuramate + NAD+ <=> UDP-N-acetyl-3-(1-carboxyvinyl)-D-glucosamine + NADH + H+ (R03191, EC 1.3.1.98). Catalysed by UDP-N-acetylmuramate dehydrogenase: murB (AADV58_01390). Alternatively: UDP-N-acetylmuramate + NADP+ <=> UDP-N-acetyl-3-(1-carboxyvinyl)-D-glucosamine + NADPH + H+ (R03192, EC 1.3.1.98). Catalysed by UDP-N-acetylmuramate dehydrogenase: murB.

Tryptophan biosynthesis, chorismate => tryptophan (module M00023, complete in this genome):
Step 1: Chorismate <=> Anthranilate. Chorismate + Ammonia <=> Anthranilate + Pyruvate + H2O (R00985, EC 4.1.3.27). Catalysed by anthranilate synthase component I: trpE (AADV58_15595); anthranilate synthase component II: AADV58_10615, AADV58_15590. Alternatively: Chorismate + L-Glutamine <=> Anthranilate + Pyruvate + L-Glutamate (R00986, EC 4.1.3.27). Catalysed by anthranilate synthase component I: trpE; anthranilate synthase component II: AADV58_10615, AADV58_15590.
Step 2: Anthranilate <=> N-(5-Phospho-D-ribosyl)anthranilate. N-(5-Phospho-D-ribosyl)anthranilate + Diphosphate <=> Anthranilate + 5-Phospho-alpha-D-ribose 1-diphosphate (R01073, EC 2.4.2.18). Catalysed by anthranilate phosphoribosyltransferase: trpD (AADV58_15585).
Step 3: N-(5-Phospho-D-ribosyl)anthranilate <=> 1-(2-Carboxyphenylamino)-1-deoxy-D-ribulose 5-phosphate (R03509, EC 5.3.1.24). Catalysed by phosphoribosylanthranilate isomerase: AADV58_05695.
Step 4: 1-(2-Carboxyphenylamino)-1-deoxy-D-ribulose 5-phosphate <=> Indoleglycerol phosphate. 1-(2-Carboxyphenylamino)-1-deoxy-D-ribulose 5-phosphate <=> Indoleglycerol phosphate + CO2 + H2O (R03508, EC 4.1.1.48). Catalysed by indole-3-glycerol phosphate synthase: trpC (AADV58_15580).
Step 5: Indoleglycerol phosphate <=> L-Tryptophan. L-Serine + Indoleglycerol phosphate <=> L-Tryptophan + D-Glyceraldehyde 3-phosphate + H2O (R02722, EC 4.2.1.20). Catalysed by tryptophan synthase alpha chain: trpA (AADV58_05705); tryptophan synthase beta chain: trpB (AADV58_05700); tryptophan synthase beta chain: AADV58_03975.

Glyoxylate cycle (module M00012, complete in this genome):
Step 1: Acetyl-CoA + Oxaloacetate <=> Citrate. Reaction R00351 (gltA), as in step 1 of module M00009.
Step 2: Citrate <=> cis-Aconitate. Reaction R01325 (acnB), as in step 2 of module M00009.
Step 3: cis-Aconitate <=> Isocitrate. Reaction R01900 (acnB), as in step 2 of module M00009.
Step 4: Isocitrate <=> Glyoxylate. Isocitrate <=> Succinate + Glyoxylate (R00479, EC 4.1.3.1). Catalysed by isocitrate/methylisocitrate lyase: aceA (AADV58_14000).
Step 5: Acetyl-CoA + Glyoxylate <=> (S)-Malate. (S)-Malate + CoA <=> Acetyl-CoA + H2O + Glyoxylate (R00472, EC 2.3.3.9). Catalysed by malate synthase: aceB (AADV58_14025).
Step 6: (S)-Malate <=> Oxaloacetate. Reaction R00342 (AADV58_11955), as in step 10 of module M00009.

Threonine biosynthesis, aspartate => homoserine => threonine (module M00018, complete in this genome):
Step 1: L-Aspartate <=> 4-Phospho-L-aspartate. Reaction R00480 (AADV58_08580), as in step 1 of module M00016.
Step 2: 4-Phospho-L-aspartate <=> L-Aspartate 4-semialdehyde. Reaction R02291 (asd), as in step 2 of module M00016.
Step 3: L-Aspartate 4-semialdehyde <=> L-Homoserine. L-Homoserine + NAD+ <=> L-Aspartate 4-semialdehyde + NADH + H+ (R01773, EC 1.1.1.3). Catalysed by homoserine dehydrogenase: AADV58_08685. Alternatively: L-Homoserine + NADP+ <=> L-Aspartate 4-semialdehyde + NADPH + H+ (R01775, EC 1.1.1.3). Catalysed by homoserine dehydrogenase: AADV58_08685.
Step 4: L-Homoserine <=> O-Phospho-L-homoserine. ATP + L-Homoserine <=> ADP + O-Phospho-L-homoserine (R01771, EC 2.7.1.39). Catalysed by phosphoserine / homoserine phosphotransferase: thrH (AADV58_01205); homoserine kinase type II: AADV58_00640.
Step 5: O-Phospho-L-homoserine <=> L-Threonine. O-Phospho-L-homoserine + H2O <=> L-Threonine + Orthophosphate (R01466, EC 4.2.3.1). Catalysed by threonine synthase: thrC (AADV58_08700).

Pyrimidine deoxyribonucleotide biosynthesis, UDP => dTTP (module M00938, complete in this genome):
Step 1: UDP <=> dUDP. Reaction R02018 (AADV58_09275, AADV58_13695, AADV58_17740, AADV58_09290), as in step 7 of module M00053.
Step 2: dUDP <=> dUTP. Reaction R02331 (ndk), as in step 8 of module M00053.
Step 3: dUTP <=> dUMP. dUTP + H2O <=> dUMP + Diphosphate (R02100, EC 3.6.1.23). Catalysed by dUTP diphosphatase: dut (AADV58_14205).
Step 4: dUMP <=> dTMP. dUMP + 5,10-Methylenetetrahydrofolate <=> Dihydrofolate + dTMP (R02101, EC 2.1.1.45). Catalysed by thymidylate synthase: AADV58_04370.
Step 5: dTMP <=> dTDP. ATP + dTMP <=> ADP + dTDP (R02094, EC 2.7.4.9). Catalysed by dTMP kinase: tmk (AADV58_10065).
Step 6: dTDP <=> dTTP. ATP + dTDP <=> ADP + dTTP (R02093, EC 2.7.4.6). Catalysed by nucleoside-diphosphate kinase: ndk.

Adenine ribonucleotide degradation, AMP => Urate (module M00958, complete in this genome):
Step 1: AMP <=> IMP. Reaction R00181. No gene is listed for this step.
Step 2: IMP <=> Inosine. IMP + H2O <=> Inosine + Orthophosphate (R01126, EC 3.1.3.5). Catalysed by 5'/3'-nucleotidase: surE (AADV58_08535).
Step 3: From the substrate of step 1: AMP <=> Adenosine. AMP + H2O <=> Adenosine + Orthophosphate (R00183, EC 3.1.3.5). Catalysed by 5'/3'-nucleotidase: surE.
Step 4: Adenosine <=> Inosine. Adenosine + H2O <=> Inosine + Ammonia (R01560, EC 3.5.4.4). Catalysed by purine-nucleoside/S-methyl-5'-thioadenosine phosphorylase / adenosine deaminase: pgeF (AADV58_10760).
Step 5: Inosine <=> Hypoxanthine. Inosine + Orthophosphate <=> Hypoxanthine + alpha-D-Ribose 1-phosphate (R01863, EC 2.4.2.1). Catalysed by purine-nucleoside/S-methyl-5'-thioadenosine phosphorylase / adenosine deaminase: pgeF; purine/pyrimidine-nucleoside phosphorylase: AADV58_07085.
Step 6: Hypoxanthine <=> Xanthine. Hypoxanthine + NAD+ + H2O <=> Xanthine + NADH + H+ (R01768, EC 1.17.1.4). Catalysed by xanthine dehydrogenase small subunit: xdhA (AADV58_07270); xanthine dehydrogenase large subunit: xdhB (AADV58_07265).
Step 7: Xanthine <=> Urate. Xanthine + NAD+ + H2O <=> Urate + NADH + H+ (R02103, EC 1.17.1.4). Catalysed by xanthine dehydrogenase small subunit: xdhA; xanthine dehydrogenase large subunit: xdhB.

Ornithine biosynthesis, glutamate => ornithine (module M00028, complete in this genome):
Step 1: L-Glutamate <=> N-Acetyl-L-glutamate. Acetyl-CoA + L-Glutamate <=> CoA + N-Acetyl-L-glutamate (R00259, EC 2.3.1.1). Catalysed by glutamate N-acetyltransferase / amino-acid N-acetyltransferase: argJ (AADV58_15620); amino-acid N-acetyltransferase: argA (AADV58_04875).
Step 2: N-Acetyl-L-glutamate <=> N-Acetyl-L-glutamate 5-phosphate. ATP + N-Acetyl-L-glutamate <=> ADP + N-Acetyl-L-glutamate 5-phosphate (R02649, EC 2.7.2.8). Catalysed by acetylglutamate kinase: argB (AADV58_04540).
Step 3: N-Acetyl-L-glutamate 5-phosphate <=> N-Acetyl-L-glutamate 5-semialdehyde. N-Acetyl-L-glutamate 5-semialdehyde + Orthophosphate + NADP+ <=> N-Acetyl-L-glutamate 5-phosphate + NADPH + H+ (R03443, EC 1.2.1.38). Catalysed by N-acetyl-gamma-glutamyl-phosphate reductase: argC (AADV58_09780).
Step 4: N-Acetyl-L-glutamate 5-semialdehyde <=> N-Acetylornithine. N-Acetylornithine + 2-Oxoglutarate <=> N-Acetyl-L-glutamate 5-semialdehyde + L-Glutamate (R02283, EC 2.6.1.11). Catalysed by acetylornithine/N-succinyldiaminopimelate aminotransferase: AADV58_07065.
Step 5: N-Acetylornithine <=> L-Ornithine. N-Acetylornithine + L-Glutamate <=> L-Ornithine + N-Acetyl-L-glutamate (R02282, EC 2.3.1.35). Catalysed by glutamate N-acetyltransferase / amino-acid N-acetyltransferase: argJ.

Guanine ribonucleotide biosynthesis, IMP => GDP,GTP (module M00050, complete in this genome):
Step 1: IMP <=> Xanthosine 5'-phosphate. IMP + NAD+ + H2O <=> Xanthosine 5'-phosphate + NADH + H+ (R01130, EC 1.1.1.205). Catalysed by IMP dehydrogenase: guaB (AADV58_10395).
Step 2: Xanthosine 5'-phosphate <=> GMP. ATP + Xanthosine 5'-phosphate + Ammonia <=> AMP + Diphosphate + GMP (R01230, EC 6.3.5.2). Catalysed by GMP synthase (glutamine-hydrolysing): guaA (AADV58_10390). Alternatively: ATP + Xanthosine 5'-phosphate + L-Glutamine + H2O <=> AMP + Diphosphate + GMP + L-Glutamate (R01231, EC 6.3.5.2). Catalysed by GMP synthase (glutamine-hydrolysing): guaA.
Step 3: GMP <=> GDP. ATP + GMP <=> ADP + GDP (R00332, EC 2.7.4.8). Catalysed by guanylate kinase: gmk (AADV58_03255).
Step 4: GDP <=> GTP. ATP + GDP <=> ADP + GTP (R00330, EC 2.7.4.6). Catalysed by nucleoside-diphosphate kinase: ndk.

Pyrimidine ribonucleotide biosynthesis, UMP => UDP/UTP,CDP/CTP (module M00052, complete in this genome):
Step 1: UMP <=> UDP. ATP + UMP <=> ADP + UDP (R00158, EC 2.7.4.22). Catalysed by uridylate kinase: pyrH (AADV58_11025).
Step 2: UDP <=> UTP. ATP + UDP <=> ADP + UTP (R00156, EC 2.7.4.6). Catalysed by nucleoside-diphosphate kinase: ndk.
Step 3: UTP <=> CTP. ATP + UTP + Ammonia <=> ADP + Orthophosphate + CTP (R00571, EC 6.3.4.2). Catalysed by CTP synthase: AADV58_09410. Alternatively: ATP + UTP + L-Glutamine + H2O <=> ADP + Orthophosphate + CTP + L-Glutamate (R00573, EC 6.3.4.2). Catalysed by CTP synthase: AADV58_09410.
Step 4: CTP <=> CDP. ATP + CDP <=> ADP + CTP (R00570, EC 2.7.4.6). Catalysed by nucleoside-diphosphate kinase: ndk.

ADP-LDmanHep biosynthesis, sedoheptulose-7P => ADP-LDmanHep (module M00064, complete in this genome):
Step 1: Sedoheptulose 7-phosphate <=> D-glycero-beta-D-manno-Heptose 7-phosphate (R05645, EC 5.3.1.28). Catalysed by D-sedoheptulose 7-phosphate isomerase: AADV58_15835.
Step 2: D-glycero-beta-D-manno-Heptose 7-phosphate <=> D-glycero-beta-D-manno-Heptose 1,7-bisphosphate. ATP + D-glycero-beta-D-manno-Heptose 7-phosphate <=> ADP + D-glycero-beta-D-manno-Heptose 1,7-bisphosphate (R05646, EC 2.7.1.167). Catalysed by D-glycero-beta-D-manno-heptose-7-phosphate kinase: rfaE1 (AADV58_12895).
Step 3: D-glycero-beta-D-manno-Heptose 1,7-bisphosphate <=> D-glycero-beta-D-manno-Heptose 1-phosphate. D-glycero-beta-D-manno-Heptose 1,7-bisphosphate + H2O <=> D-glycero-beta-D-manno-Heptose 1-phosphate + Orthophosphate (R05647, EC 3.1.3.82). Catalysed by D-glycero-D-manno-heptose 1,7-bisphosphate phosphatase: gmhB (AADV58_05085).
Step 4: D-glycero-beta-D-manno-Heptose 1-phosphate <=> ADP-D-glycero-beta-D-manno-heptose. ATP + D-glycero-beta-D-manno-Heptose 1-phosphate <=> Diphosphate + ADP-D-glycero-beta-D-manno-heptose (R05644, EC 2.7.7.70). Catalysed by D-glycero-beta-D-manno-heptose 1-phosphate adenylyltransferase: rfaE2 (AADV58_15945).
Step 5: ADP-D-glycero-beta-D-manno-heptose <=> ADP-L-glycero-beta-D-manno-heptose (R05176, EC 5.1.3.20). Catalysed by ADP-L-glycero-D-manno-heptose 6-epimerase: rfaD (AADV58_12890).

NAD biosynthesis, aspartate => quinolinate => NAD (module M00115, complete in this genome):
Step 1: L-Aspartate <=> Iminoaspartate. L-Aspartate + Oxygen <=> Iminoaspartate + Hydrogen peroxide (R00481, EC 1.4.3.16). Catalysed by L-aspartate oxidase: nadB (AADV58_09670).
Step 2: Iminoaspartate <=> Quinolinate. Quinolinate + 2 H2O + Orthophosphate <=> Iminoaspartate + Glycerone phosphate (R04292, EC 2.5.1.72). Catalysed by quinolinate synthase: nadA (AADV58_03305).
Step 3: Quinolinate <=> Nicotinate D-ribonucleotide. Nicotinate D-ribonucleotide + Diphosphate + CO2 <=> Quinolinate + 5-Phospho-alpha-D-ribose 1-diphosphate (R03348, EC 2.4.2.19). Catalysed by nicotinate-nucleotide pyrophosphorylase (carboxylating): nadC (AADV58_09385).
Step 4: Nicotinate D-ribonucleotide <=> Deamino-NAD+. ATP + Nicotinate D-ribonucleotide <=> Diphosphate + Deamino-NAD+ (R03005, EC 2.7.7.18). Catalysed by nicotinate-nucleotide adenylyltransferase: nadD (AADV58_00625).
Step 5: Deamino-NAD+ <=> NAD+. ATP + Deamino-NAD+ + L-Glutamine + H2O <=> AMP + Diphosphate + NAD+ + L-Glutamate (R00257, EC 6.3.5.1). Catalysed by NAD+ synthase (glutamine-hydrolysing): AADV58_12870.

Pantothenate biosynthesis, valine/L-aspartate => pantothenate (module M00119, complete in this genome):
Step 1: L-Valine <=> 3-Methyl-2-oxobutanoic acid. Reaction R01214 (AADV58_06095), as in step 5 of module M00019.
Step 2: 3-Methyl-2-oxobutanoic acid <=> 2-Dehydropantoate. 5,10-Methylenetetrahydrofolate + 3-Methyl-2-oxobutanoic acid + H2O <=> Tetrahydrofolate + 2-Dehydropantoate (R01226, EC 2.1.2.11). Catalysed by 3-methyl-2-oxobutanoate hydroxymethyltransferase: panB (AADV58_06950).
Step 3: 2-Dehydropantoate <=> (R)-Pantoate. (R)-Pantoate + NADP+ <=> 2-Dehydropantoate + NADPH + H+ (R02472, EC 1.1.1.169). Catalysed by 2-dehydropantoate 2-reductase: AADV58_02430.
Step 4: New starting compound: L-Aspartate <=> beta-Alanine. L-Aspartate <=> beta-Alanine + CO2 (R00489, EC 4.1.1.11). Catalysed by aspartate 1-decarboxylase: panD (AADV58_06925).
Step 5: (R)-Pantoate + beta-Alanine <=> Pantothenate. ATP + (R)-Pantoate + beta-Alanine <=> AMP + Diphosphate + Pantothenate (R02473, EC 6.3.2.1). Catalysed by pantoate--beta-alanine ligase: panC (AADV58_06945).

Coenzyme A biosynthesis, pantothenate => CoA (module M00120, complete in this genome):
Step 1: Pantothenate <=> D-4'-Phosphopantothenate. ATP + Pantothenate <=> ADP + D-4'-Phosphopantothenate (R03018, EC 2.7.1.33). Catalysed by type III pantothenate kinase: AADV58_03345.
Step 2: D-4'-Phosphopantothenate <=> (R)-4'-Phosphopantothenoyl-L-cysteine. CTP + D-4'-Phosphopantothenate + L-Cysteine <=> CMP + Diphosphate + (R)-4'-Phosphopantothenoyl-L-cysteine (R04231, EC 6.3.2.5). Catalysed by phosphopantothenoylcysteine decarboxylase / phosphopantothenate---cysteine ligase: coaBC (AADV58_14210).
Step 3: (R)-4'-Phosphopantothenoyl-L-cysteine <=> Pantetheine 4'-phosphate. (R)-4'-Phosphopantothenoyl-L-cysteine <=> Pantetheine 4'-phosphate + CO2 (R03269, EC 4.1.1.36). Catalysed by phosphopantothenoylcysteine decarboxylase / phosphopantothenate---cysteine ligase: coaBC.
Step 4: Pantetheine 4'-phosphate <=> Dephospho-CoA. ATP + Pantetheine 4'-phosphate <=> Diphosphate + Dephospho-CoA (R03035, EC 2.7.7.3). Catalysed by pantetheine-phosphate adenylyltransferase: coaD (AADV58_03905).
Step 5: Dephospho-CoA <=> CoA. ATP + Dephospho-CoA <=> ADP + CoA (R00130, EC 2.7.1.24). Catalysed by dephospho-CoA kinase: coaE (AADV58_03985).

Biotin biosynthesis, pimeloyl-ACP/CoA => biotin (module M00123, complete in this genome):
Step 1: Pimeloyl-[acyl-carrier protein] <=> 8-Amino-7-oxononanoate. Pimeloyl-[acyl-carrier protein] + L-Alanine <=> 8-Amino-7-oxononanoate + Acyl-carrier protein + CO2 (R10124, EC 2.3.1.47). Catalysed by 8-amino-7-oxononanoate synthase: bioF (AADV58_08065).
Step 2: New starting compound: Pimeloyl-CoA <=> 8-Amino-7-oxononanoate. Pimeloyl-CoA + L-Alanine <=> 8-Amino-7-oxononanoate + CoA + CO2 (R03210, EC 2.3.1.47). Catalysed by 8-amino-7-oxononanoate synthase: bioF.
Step 3: 8-Amino-7-oxononanoate <=> 7,8-Diaminononanoate. S-Adenosyl-L-methionine + 8-Amino-7-oxononanoate <=> S-Adenosyl-4-methylthio-2-oxobutanoate + 7,8-Diaminononanoate (R03231, EC 2.6.1.62). Catalysed by adenosylmethionine---8-amino-7-oxononanoate aminotransferase: bioA (AADV58_08080).
Step 4: 7,8-Diaminononanoate <=> Dethiobiotin. ATP + 7,8-Diaminononanoate + CO2 <=> ADP + Orthophosphate + Dethiobiotin (R03182, EC 6.3.3.3). Catalysed by dethiobiotin synthetase: bioD (AADV58_08050).
Step 5: Dethiobiotin <=> Biotin. Dethiobiotin + Sulfur donor + 2 S-Adenosyl-L-methionine + 2 e- + 2 H+ <=> Biotin + 2 L-Methionine + 2 5'-Deoxyadenosine (R01078, EC 2.8.1.6). Catalysed by biotin synthase: bioB (AADV58_04485).

Molybdenum cofactor biosynthesis, GTP => molybdenum cofactor (module M00880, complete in this genome):
Step 1: GTP <=> (8S)-3',8-Cyclo-7,8-dihydroguanosine 5'-triphosphate. GTP + S-Adenosyl-L-methionine + Reduced acceptor <=> (8S)-3',8-Cyclo-7,8-dihydroguanosine 5'-triphosphate + 5'-Deoxyadenosine + L-Methionine + Acceptor (R09394, EC 4.1.99.22). Catalysed by GTP 3',8-cyclase: moaA (AADV58_09560), moaA (AADV58_17960).
Step 2: (8S)-3',8-Cyclo-7,8-dihydroguanosine 5'-triphosphate <=> Precursor Z. (8S)-3',8-Cyclo-7,8-dihydroguanosine 5'-triphosphate + H2O <=> Precursor Z + Diphosphate (R11372, EC 4.6.1.17). Catalysed by cyclic pyranopterin monophosphate synthase: moaC (AADV58_13955).
Step 3: Precursor Z <=> Molybdopterin. Precursor Z + 2 Thiocarboxy-[sulfur-carrier protein] <=> Molybdopterin + 2 Sulfur-carrier protein (R09395, EC 2.8.1.12). Catalysed by molybdopterin synthase catalytic subunit: moaE (AADV58_12085).
Step 4: Molybdopterin <=> Adenylated molybdopterin. ATP + Molybdopterin <=> Diphosphate + Adenylated molybdopterin (R09726, EC 2.7.7.75). Catalysed by molybdopterin adenylyltransferase: mog (AADV58_04380).
Step 5: Adenylated molybdopterin <=> Molybdoenzyme molybdenum cofactor. Adenylated molybdopterin + Molybdate <=> Molybdoenzyme molybdenum cofactor + AMP + H2O (R09735, EC 2.10.1.1). Catalysed by molybdopterin molybdotransferase: glp (AADV58_10685).

Adenine ribonucleotide biosynthesis, IMP => ADP,ATP (module M00049, complete in this genome):
Step 1: IMP <=> N6-(1,2-Dicarboxyethyl)-AMP. GTP + IMP + L-Aspartate <=> GDP + Orthophosphate + N6-(1,2-Dicarboxyethyl)-AMP (R01135, EC 6.3.4.4). Catalysed by adenylosuccinate synthase: AADV58_07680.
Step 2: N6-(1,2-Dicarboxyethyl)-AMP <=> AMP. N6-(1,2-Dicarboxyethyl)-AMP <=> Fumarate + AMP (R01083, EC 4.3.2.2). Catalysed by adenylosuccinate lyase: purB.
Step 3: AMP <=> ADP. ATP + AMP <=> 2 ADP (R00127, EC 2.7.4.3). Catalysed by adenylate kinase: adk (AADV58_06865).
Step 4: ADP <=> ATP. ATP + NDP <=> ADP + Nucleoside triphosphate (R00331, EC 2.7.4.6). Catalysed by nucleoside-diphosphate kinase: ndk.

Glycine cleavage system (module M00621, complete in this genome):
Step 1: Glycine + Lipoylprotein <=> [Protein]-S8-aminomethyldihydrolipoyllysine + CO2 (R03425, EC 1.4.4.2). Catalysed by glycine cleavage system P protein (glycine dehydrogenase): gcvP (AADV58_08765).
Step 2: [Protein]-S8-aminomethyldihydrolipoyllysine + Tetrahydrofolate <=> Dihydrolipoylprotein + 5,10-Methylenetetrahydrofolate + Ammonia (R04125, EC 2.1.2.10). Catalysed by glycine cleavage system T protein (aminomethyltransferase): gcvT (AADV58_08775).
Step 3: Dihydrolipoylprotein <=> Lipoylprotein. Dihydrolipoylprotein + NAD+ <=> Lipoylprotein + NADH + H+ (R03815, EC 1.8.1.4). Catalysed by dihydrolipoyl dehydrogenase: lpdA.
Step 4: From the substrate of step 2: Glycine + Tetrahydrofolate <=> Ammonia + 5,10-Methylenetetrahydrofolate. Glycine + Tetrahydrofolate + NAD+ <=> 5,10-Methylenetetrahydrofolate + Ammonia + CO2 + NADH + H+ (R01221, EC 1.4.1.27). Catalysed by glycine cleavage system P protein (glycine dehydrogenase): gcvP; dihydrolipoyl dehydrogenase: lpdA; glycine cleavage system T protein (aminomethyltransferase): gcvT; glycine cleavage system H protein: AADV58_01270, gcvH (AADV58_08770).

Leucine biosynthesis, 2-oxoisovalerate => 2-oxoisocaproate (module M00432, complete in this genome):
Step 1: 3-Methyl-2-oxobutanoic acid + Acetyl-CoA <=> alpha-Isopropylmalate. alpha-Isopropylmalate + CoA <=> Acetyl-CoA + 3-Methyl-2-oxobutanoic acid + H2O (R01213, EC 2.3.3.13). Catalysed by 2-isopropylmalate synthase: AADV58_13860, leuA (AADV58_15775).
Step 2: alpha-Isopropylmalate => (2R,3S)-3-Isopropylmalate. alpha-Isopropylmalate <=> 2-Isopropylmaleate + H2O (R03968, EC 4.2.1.33). Catalysed by 3-isopropylmalate/(R)-2-methylmalate dehydratase large subunit: leuC (AADV58_05655); 3-isopropylmalate/(R)-2-methylmalate dehydratase small subunit: leuD (AADV58_05665). Then: (2R,3S)-3-Isopropylmalate <=> 2-Isopropylmaleate + H2O (R04001, EC 4.2.1.33). Catalysed by 3-isopropylmalate/(R)-2-methylmalate dehydratase large subunit: leuC; 3-isopropylmalate/(R)-2-methylmalate dehydratase small subunit: leuD.
Step 3: (2R,3S)-3-Isopropylmalate <=> 4-Methyl-2-oxopentanoate. (2R,3S)-3-Isopropylmalate + NAD+ <=> (2S)-2-Isopropyl-3-oxosuccinate + NADH + H+ (R04426, EC 1.1.1.85). Catalysed by 3-isopropylmalate dehydrogenase: leuB (AADV58_05670). Then: 4-Methyl-2-oxopentanoate + CO2 <=> (2S)-2-Isopropyl-3-oxosuccinate (R01652). Non-enzymatic.

Fatty acid biosynthesis, initiation (module M00082, complete in this genome):
Step 1: Acetyl-CoA <=> Malonyl-CoA. ATP + Acetyl-CoA + HCO3- <=> ADP + Orthophosphate + Malonyl-CoA (R00742, EC 6.4.1.2). Catalysed by acetyl-CoA carboxylase, biotin carboxylase subunit: accC (AADV58_02855); acetyl-CoA carboxylase carboxyl transferase subunit alpha: AADV58_05935; acetyl-CoA carboxylase carboxyl transferase subunit beta: accD (AADV58_05710); acetyl-CoA carboxylase biotin carboxyl carrier protein: accB (AADV58_02850).
Step 2: Malonyl-CoA <=> Malonyl-[acyl-carrier protein]. Malonyl-CoA + Acyl-carrier protein <=> CoA + Malonyl-[acyl-carrier protein] (R01626, EC 2.3.1.39). Catalysed by [acyl-carrier-protein] S-malonyltransferase: mdcH (AADV58_02530), fabD (AADV58_09645).
Step 3: From the substrate of step 1: Acetyl-CoA <=> Acetyl-[acyl-carrier protein]. Reaction R01624. No gene is listed for this step.
Step 4: Acetyl-[acyl-carrier protein] + Malonyl-[acyl-carrier protein] <=> Acetoacetyl-[acp]. Reaction R04355 (AADV58_01815, AADV58_01875, fabF), as in step 1 of module M00083.
Alternative to steps 3-4: Acetyl-CoA + Malonyl-[acyl-carrier protein] <=> Acetoacetyl-[acp]. Acetyl-CoA + Malonyl-[acyl-carrier protein] <=> Acetoacetyl-[acp] + CoA + CO2 (R10707, EC 2.3.1.180). Catalysed by 3-oxoacyl-[acyl-carrier-protein] synthase III: AADV58_09640.

dTDP-L-Rha biosynthesis, Glc-1P => dTDP-L-Rha (module M00793, complete in this genome):
Step 1: D-Glucose 1-phosphate <=> dTDP-glucose. dTTP + D-Glucose 1-phosphate <=> Diphosphate + dTDP-glucose (R02328, EC 2.7.7.24). Catalysed by glucose-1-phosphate thymidylyltransferase: rfbA (AADV58_00680), rfbA (AADV58_12930).
Step 2: dTDP-glucose <=> dTDP-4-oxo-6-deoxy-D-glucose. dTDP-glucose <=> dTDP-4-oxo-6-deoxy-D-glucose + H2O (R06513, EC 4.2.1.46). Catalysed by dTDP-glucose 4,6-dehydratase: rfbB (AADV58_12935).
Step 3: dTDP-4-oxo-6-deoxy-D-glucose <=> dTDP-4-dehydro-beta-L-rhamnose (R06514, EC 5.1.3.13). Catalysed by dTDP-4-dehydrorhamnose 3,5-epimerase: rfbC (AADV58_12925), rfbC (AADV58_14590).
Step 4: dTDP-4-dehydro-beta-L-rhamnose <=> dTDP-L-rhamnose. dTDP-L-rhamnose + NADP+ <=> dTDP-4-dehydro-beta-L-rhamnose + NADPH + H+ (R02777, EC 1.1.1.133). Catalysed by dTDP-4-dehydrorhamnose reductase: rfbD (AADV58_11040).

Lipoic acid biosynthesis, plants and bacteria, octanoyl-ACP => dihydrolipoyl-E2/H (module M00881, complete in this genome):
Step 1: Octanoyl-[acp] <=> [Lipoyl-carrier protein E2]-N6-octanoyl-L-lysine. Octanoyl-[acp] + Lipoyl-carrier protein E2 <=> [Lipoyl-carrier protein E2]-N6-octanoyl-L-lysine + Acyl-carrier protein (R12427, EC 2.3.1.181). Catalysed by lipoyl(octanoyl) transferase: lipB (AADV58_00075).
Step 2: [Lipoyl-carrier protein E2]-N6-octanoyl-L-lysine <=> Enzyme N6-(dihydrolipoyl)lysine. [Lipoyl-carrier protein E2]-N6-octanoyl-L-lysine + [Fe-S] cluster scaffold protein carrying a [4Fe-4S]2+ cluster + 2 S-Adenosyl-L-methionine + 2 Reduced [2Fe-2S] ferredoxin + 8 H+ <=> Enzyme N6-(dihydrolipoyl)lysine + [Fe-S] cluster scaffold protein + 2 Hydrogen sulfide + 4 Fe2+ + 2 L-Methionine + 2 5'-Deoxyadenosine + 2 Oxidized [2Fe-2S] ferredoxin (R12423, EC 2.8.1.8). Catalysed by lipoyl synthase: lipA (AADV58_00080).
Step 3: From the substrate of step 1: Octanoyl-[acp] <=> [Glycine cleavage system H]-N6-octanoyl-L-lysine. Octanoyl-[acp] + Glycine cleavage system H <=> [Glycine cleavage system H]-N6-octanoyl-L-lysine + Acyl-carrier protein (R12428, EC 2.3.1.181). Catalysed by lipoyl(octanoyl) transferase: lipB.
Step 4: [Glycine cleavage system H]-N6-octanoyl-L-lysine <=> Dihydrolipoylprotein. [Glycine cleavage system H]-N6-octanoyl-L-lysine + [Fe-S] cluster scaffold protein carrying a [4Fe-4S]2+ cluster + 2 S-Adenosyl-L-methionine + 2 Reduced [2Fe-2S] ferredoxin + 8 H+ <=> Dihydrolipoylprotein + [Fe-S] cluster scaffold protein + 2 Hydrogen sulfide + 4 Fe2+ + 2 L-Methionine + 2 5'-Deoxyadenosine + 2 Oxidized [2Fe-2S] ferredoxin (R12424, EC 2.8.1.8). Catalysed by lipoyl synthase: lipA.

Guanine ribonucleotide degradation, GMP => Urate (module M00959, complete in this genome):
Step 1: GMP <=> Guanosine. GMP + H2O <=> Guanosine + Orthophosphate (R01227, EC 3.1.3.5). Catalysed by 5'/3'-nucleotidase: surE.
Step 2: Guanosine <=> Guanine. Guanosine + Orthophosphate <=> Guanine + alpha-D-Ribose 1-phosphate (R02147, EC 2.4.2.1). Catalysed by purine-nucleoside/S-methyl-5'-thioadenosine phosphorylase / adenosine deaminase: pgeF; purine/pyrimidine-nucleoside phosphorylase: AADV58_07085.
Step 3: Guanine <=> Xanthine. Guanine + H2O <=> Xanthine + Ammonia (R01676, EC 3.5.4.3). Catalysed by guanine deaminase: guaD (AADV58_07235).
Step 4: Xanthine <=> Urate. Reaction R02103 (xdhA, xdhB), as in step 7 of module M00958.

Phenylalanine biosynthesis, chorismate => phenylpyruvate => phenylalanine (module M00024, complete in this genome):
Step 1: Chorismate <=> Prephenate (R01715, EC 5.4.99.5). Catalysed by chorismate mutase / prephenate dehydratase: pheA (AADV58_12955).
Step 2: Prephenate <=> Phenylpyruvate. Prephenate <=> Phenylpyruvate + H2O + CO2 (R01373, EC 4.2.1.51). Catalysed by chorismate mutase / prephenate dehydratase: pheA.
Step 3: Phenylpyruvate <=> L-Phenylalanine. L-Phenylalanine + 2-Oxoglutarate <=> Phenylpyruvate + L-Glutamate (R00694, EC 2.6.1.57, 2.6.1.9). Catalysed by histidinol-phosphate aminotransferase: hisC; aromatic-amino-acid transaminase: AADV58_09575.

Tyrosine biosynthesis, chorismate => HPP => tyrosine (module M00025, complete in this genome):
Step 1: Chorismate <=> Prephenate. Reaction R01715 (pheA), as in step 1 of module M00024.
Step 2: Prephenate <=> 3-(4-Hydroxyphenyl)pyruvate. Prephenate + NAD+ <=> 3-(4-Hydroxyphenyl)pyruvate + CO2 + NADH + H+ (R01728, EC 1.3.1.12). Catalysed by prephenate dehydrogenase: AADV58_12945.
Step 3: 3-(4-Hydroxyphenyl)pyruvate <=> L-Tyrosine. L-Tyrosine + 2-Oxoglutarate <=> 3-(4-Hydroxyphenyl)pyruvate + L-Glutamate (R00734, EC 2.6.1.57, 2.6.1.9). Catalysed by histidinol-phosphate aminotransferase: hisC; aromatic-amino-acid transaminase: AADV58_09575.

Proline biosynthesis, glutamate => proline (module M00015, complete in this genome):
Step 1: L-Glutamate <=> L-Glutamyl 5-phosphate. ATP + L-Glutamate <=> ADP + L-Glutamyl 5-phosphate (R00239, EC 2.7.2.11). Catalysed by glutamate 5-kinase: proB (AADV58_15560).
Step 2: L-Glutamyl 5-phosphate <=> L-Glutamate 5-semialdehyde. L-Glutamate 5-semialdehyde + Orthophosphate + NADP+ <=> L-Glutamyl 5-phosphate + NADPH + H+ (R03313, EC 1.2.1.41). Catalysed by glutamate-5-semialdehyde dehydrogenase: AADV58_05210.
Step 3: L-Glutamate 5-semialdehyde <=> (S)-1-Pyrroline-5-carboxylate. L-Glutamate 5-semialdehyde <=> (S)-1-Pyrroline-5-carboxylate + H2O (R03314). Non-enzymatic.
Step 4: (S)-1-Pyrroline-5-carboxylate <=> L-Proline. L-Proline + NADP+ <=> (S)-1-Pyrroline-5-carboxylate + NADPH + H+ (R01251, EC 1.5.1.2). Catalysed by pyrroline-5-carboxylate reductase: proC (AADV58_03070).
